MetaCyc:heme b biosynthesis I (aerobic) in an organism or community that the file does not name
Subsystem of Model Exported from COBRA Toolbox (emilpaulitz/PCM), a genome-scale metabolic model of an organism or community that the file does not name. It holds 4 reactions and 14 genes.

- 3 O2, oxygen + Protoporphyrinogen_IX => 3 Hydrogen peroxide + Protoporphyrin in the chloroplast. protoporphyrinogen-IX:oxygen oxidoreductase (EC 1.3.3.4), encoded by LOC122010073 or LOC122015956.
- Protoporphyrin + Fe2+ <=> 2 H+, proton + Heme in the chloroplast. protoheme ferro-lyase (protoporphyrin-forming) (EC 4.98.1.1), encoded by lcl_NC_055990.1_prot_XP_042468520.1_900 or lcl_NC_055991.1_prot_XP_042473126.1_583 or lcl_NC_055992.1_prot_XP_042379496.1_5220 or lcl_NC_055993.1_prot_XP_042385428.1_4862.
- 4 H+, proton + Uroporphyrinogen_III => 4 CO2, carbon dioxide + Coproporphyrinogen_III in the chloroplast. uroporphyrinogen III decarboxylase d0 (EC 4.1.1.37), encoded by LOC122027209 or LOC122029587 or LOC122050966 or LOC122055540 or lcl_NC_056004.1_prot_XP_042442061.1_956 or lcl_NC_056005.1_prot_XP_042444576.1_868.
- O2, oxygen + 2 H+, proton + Coproporphyrinogen_III => 2 H2O, water + 2 CO2, carbon dioxide + Protoporphyrinogen_IX in the chloroplast. coproporphyrinogen III oxidase d0 (EC 1.3.3.3), encoded by LOC121991972 or LOC121995881.